target_model_Cluster14_nrps (kaist-sbml/gem): Propanoate Metabolism
Organism: an organism or community that the file does not name
6 reactions and 26 genes.

- Succinyl-CoA <-> (R)-Methylmalonyl-CoA in the cytoplasm. methylmalonyl-CoA mutase, encoded by XNR_RS23100 or XNR_RS23105 or XNR_RS02250 or XNR_RS07025.
- (R)-Methylmalonyl-CoA <-> (S)-Methylmalonyl-CoA in the cytoplasm. methylmalonyl-CoA epimerase (EC 5.1.99.1), encoded by XNR_RS07135.
- NAD+ + Malonate semialdehyde + CoA -> Acetyl-CoA + NADH + CO2 in the cytoplasm. methylmalonate-semialdehyde dehydrogenase (malonic semialdehyde) (EC 1.2.1, 1.2.1.18, 1.2.1.27), encoded by XNR_RS19230 or XNR_RS05885 or XNR_RS07370 or XNR_RS05850 or XNR_RS01790 or XNR_RS16955 or XNR_RS25875 or XNR_RS19845 or XNR_RS23090 or XNR_RS00745 or XNR_RS18910 or XNR_RS20990 or XNR_RS01500 or XNR_RS05790.
- (S)-Methylmalonate semialdehyde + CoA + NAD+ -> Propanoyl-CoA + CO2 + NADH in the cytoplasm. methylmalonate-semialdehyde dehydrogenase (methymalonate semialdehyde), encoded by XNR_RS19230 or XNR_RS05885 or XNR_RS07370 or XNR_RS05850 or XNR_RS01790 or XNR_RS16955 or XNR_RS25875 or XNR_RS19845 or XNR_RS23090 or XNR_RS00745 or XNR_RS18910 or XNR_RS20990 or XNR_RS01500 or XNR_RS05790.
- Propanoyl-CoA + Bicarbonate + ATP -> (S)-Methylmalonyl-CoA + Phosphate + ADP + H+ in the cytoplasm. propionyl-CoA carboxylase (EC 6.4.1.3), encoded by (XNR_RS19920 and XNR_RS20845 and XNR_RS11295 and XNR_RS06340 and XNR_RS20840 and XNR_RS19900 and XNR_RS11290) or (XNR_RS19920 and XNR_RS20845 and XNR_RS11295 and XNR_RS06340 and XNR_RS20840 and XNR_RS19900 and XNR_RS11290) or XNR_RS20840 or XNR_RS19900 or XNR_RS11290.
- NAD+ + CoA + (S)-Methylmalonate semialdehyde -> (R)-Methylmalonyl-CoA + H+ + NADH in the cytoplasm. methylmalonate-semialdehyde dehydrogenase (methymalonate semialdehyde, non-decarboxylating), encoded by XNR_RS19230 or XNR_RS05885 or XNR_RS07370 or XNR_RS05850 or XNR_RS01790 or XNR_RS16955 or XNR_RS25875 or XNR_RS19845 or XNR_RS23090 or XNR_RS00745 or XNR_RS18910 or XNR_RS20990 or XNR_RS01500 or XNR_RS05790.